Pathway: Inositol phosphate metabolism - Zymomonas mobilis subsp. mobilis NCIMB 11163
KEGG pathway zmn00562
Organism: Zymomonas mobilis subsp. mobilis NCIMB 11163 (Prokaryotes > Bacteria > Alphaproteobacteria > Zymomonas)
Projected from a reference pathway through KEGG orthologs, so not all of it need apply to this organism.
Class: Metabolism > Carbohydrate metabolism

[Reactions]
- 1D-myo-Inositol 3-phosphate => myo-Inositol. 1D-myo-Inositol 3-phosphate + H2O <=> myo-Inositol + Orthophosphate (R01187, EC 3.1.3.25). Catalysed by myo-inositol-1(or 4)-monophosphatase: Za10_0903.
- Inositol 1-phosphate => myo-Inositol. Inositol 1-phosphate + H2O <=> myo-Inositol + Orthophosphate (R01185, EC 3.1.3.25). Catalysed by myo-inositol-1(or 4)-monophosphatase: Za10_0903.
- Glycerone phosphate => D-Glyceraldehyde 3-phosphate. D-Glyceraldehyde 3-phosphate <=> Glycerone phosphate (R01015, EC 5.3.1.1). Catalysed by triosephosphate isomerase (TIM): Za10_0787.
- myo-Inositol 4-phosphate => myo-Inositol. myo-Inositol 4-phosphate + H2O <=> myo-Inositol + Orthophosphate (R01186, EC 3.1.3.25). Catalysed by myo-inositol-1(or 4)-monophosphatase: Za10_0903.
- Phytic acid => Inositol 1,2,3,5,6-pentakisphosphate. Phytic acid + H2O <=> Inositol 1,2,3,5,6-pentakisphosphate + Orthophosphate (R03372, EC 3.1.3.26). Catalysed by 4-phytase / acid phosphatase: Za10_1128.
